SRR9220031.asm1 (Gibbons-Lab/2021_microbiome_course_data): Tryptophan metabolism
Organism: an organism or community that the file does not name
3 reactions and 5 genes.
The model file names no subsystems; reactions are grouped by the subsystem or pathway that their identifiers have in BiGG, VMH, KEGG or MetaCyc, so a group may be only a fragment of its pathway.

1. Aldehyde dehydrogenase (indole-3-acetaldehyde, NAD), EC 1.2.1.3
   H2O + Indole 3 acetaldehyde + NAD+ => 2 H+ + Indole 3 acetate + NADH  (cytosol)
   Genes: k141_114_29

2. ODH2E
   2 Oxoadipate + CoA + NAD+ => CO2 + Glutaryl-CoA mitochondria + NADH  (cytosol)

3. Tryptophan transaminase, EC 2.6.1.27
   2-Oxoglutarate + L-Tryptophan <=> L-Glutamate + Indolepyruvate  (cytosol)
   Genes: k141_112_21 or k141_114_10 or k141_24_30 or k141_35_4